# Ubiquinone and other terpenoid-quinone biosynthesis - Pseudomonas sp. DY-1
KEGG pathway psdy00130
Organism: Pseudomonas sp. DY-1 (Prokaryotes > Bacteria > other Gammaproteobacteria > Pseudomonas)
The steps and any description are KEGG's general ones. This genome's genes are matched to them by orthology.
Only part of this genome's gene assignments is listed here.
Class: Metabolism > Metabolism of cofactors and vitamins

Ubiquinone (UQ), also called coenzyme Q, and plastoquinone (PQ) are electron carriers in oxidative phosphorylation and photosynthesis, respectively. The quinoid nucleus of ubiquinone is derived from the shikimate pathway; 4-hydroxybenzoate is directly formed from chorismate in bacteria, while it can be formed from either chorismate or tyrosine in yeast. The following biosynthesis of terpenoid moiety involves reactions of prenylation, decarboxylation, and three hydroxylations alternating with three methylations. The order of these reactions are somewhat different between bacteria and yeast. Phylloquinone (vitamin K1), menaquinone (vitamin K2), and tocopherol (vitamin E) are fat-soluble vitamins. Phylloquinone is a compound present in all photosynthetic plants serving as a cofactor for photosystem I-mediated electron transport. Menaquinone is an obligatory component of the electron-transfer pathway in bacteria.

Reactions:
  2-Polyprenyl-6-hydroxyphenol => 2-Polyprenyl-6-methoxyphenol. 2-Polyprenyl-6-hydroxyphenol + S-Adenosyl-L-methionine <=> 2-Polyprenyl-6-methoxyphenol + S-Adenosyl-L-homocysteine (R08769, EC 2.1.1.222). Catalysed by 2-polyprenyl-6-hydroxyphenyl methylase / 3-demethylubiquinone-9 3-methyltransferase: ubiG (D6Z43_01800).
  3-Demethylubiquinol => Ubiquinol. S-Adenosyl-L-methionine + 3-Demethylubiquinol <=> S-Adenosyl-L-homocysteine + Ubiquinol (R12657, EC 2.1.1.64). Catalysed by 2-polyprenyl-6-hydroxyphenyl methylase / 3-demethylubiquinone-9 3-methyltransferase: ubiG.
  4-Hydroxybenzoyl-CoA => 4-Hydroxybenzoate. 4-Hydroxybenzoyl-CoA + H2O <=> 4-Hydroxybenzoate + CoA (R01301, EC 3.1.2.23). Catalysed by 4-hydroxybenzoyl-CoA thioesterase: ybgC (D6Z43_26505).
